Galactose metabolism in Hafnia alvei ATCC 51873
Subsystem of AGORA2 Hafnia alvei ATCC 51873, a genome-scale metabolic model of Hafnia alvei ATCC 51873, version 2.01. It holds 10 reactions and 15 genes.
Reactions are grouped by the subsystem they have in other AGORA2 strains.

1. galactose-6-phosphate isomerase (GAL6PI), EC 5.3.1.26
   6-Phospho-D-galactose <=> D-Tagatose 6-phosphate  (cytoplasm)
   Genes: g.23113.CDS.3514
   MetaNetX MNXR55526

2. galactonate dehydratase (GALCTND), EC 4.2.1.6
   D-Galactonate => 2-Dehydro-3-deoxy-D-galactonate + Water  (cytoplasm)
   Genes: g.23113.CDS.2353 or g.23113.CDS.2353
   MetaNetX MNXR2500

3. 2-dehydro-3-deoxygalactonokinase (DDGALK), EC 2.7.1.58
   2-Dehydro-3-deoxy-D-galactonate + ATP => 2-Dehydro-3-deoxy-D-galactonate 6-phosphate + ADP + proton  (cytoplasm)
   Genes: g.23113.CDS.4243 or g.23113.CDS.2545
   MetaNetX MNXR33792

4. 2-dehydro-3-deoxy-6-phosphogalactonate aldolase (DDPGALA), EC 4.1.2.21
   2-Dehydro-3-deoxy-D-galactonate 6-phosphate <=> Glyceraldehyde 3-phosphate + Pyruvate  (cytoplasm)
   Genes: g.23113.CDS.4140 or g.23113.CDS.2413 or g.23113.CDS.988
   MetaNetX MNXR55208

5. Tagatose-bisphosphate aldolase (TGBPA), EC 4.1.2.40
   D-Tagatose 1,6-biphosphate <=> Dihydroxyacetone phosphate + Glyceraldehyde 3-phosphate  (cytoplasm)
   Genes: g.23113.CDS.2001 or g.23113.CDS.248
   MetaNetX MNXR51075

6. UTP-Glucose-1-Phosphate Uridylyltransferase (GALU), EC 2.7.7.9
   D-Glucose 1-phosphate + proton + UTP <=> Diphosphate + UDPglucose  (cytoplasm)
   Genes: g.23113.CDS.2596 or g.23113.CDS.801
   MetaNetX MNXR69105

7. UDPglucose 4-Epimerase (UDPG4E), EC 5.1.3.2
   UDPglucose <=> UDP-D-galactose(2-)  (cytoplasm)
   Genes: g.23113.CDS.3339
   KEGG R00291; MetaNetX MNXR105057

8. Galactose-1-Phosphate Uridylyltransferase (GALT), EC 2.7.7.10, 2.7.7.64
   D-galactopyranose 1-phosphate + proton + UTP <=> Diphosphate + UDP-D-galactose(2-)  (cytoplasm)
   Genes: g.23113.CDS.3731
   Rhea 14212; KEGG R00502; MetaNetX MNXR100014

9. b-galactosidase (LACZ), EC 3.2.1.23
   Water + Lactose => D-Galactose + D-glucose  (cytoplasm)
   Genes: g.23113.CDS.3225 or g.23113.CDS.3225
   MetaNetX MNXR93705

10. Galactokinase (GALK), EC 2.7.1.6
   ATP + D-Galactose => ADP + D-galactopyranose 1-phosphate + proton  (cytoplasm)
   Genes: g.23113.CDS.3855
   MetaNetX MNXR32659

Genes: g.23113.CDS.4243, g.23113.CDS.2545, g.23113.CDS.4140, g.23113.CDS.2413, g.23113.CDS.988, g.23113.CDS.3514, g.23113.CDS.2353, g.23113.CDS.3855, g.23113.CDS.3731, g.23113.CDS.2596, g.23113.CDS.801, g.23113.CDS.3225, g.23113.CDS.2001, g.23113.CDS.248, g.23113.CDS.3339